AGORA 1.03 Aeromonas caviae Ae398: Heme synthesis
Organism: Aeromonas caviae Ae398
9 reactions and 11 genes.

1. Ferrochelatase, Cytosol
   Fe2+ + Protoporphyrin -> 2 H+ + Protoheme  (cytosol)
   Genes: g.3542.peg.1929

2. Heme O synthase, EC 2.5.1.-
   Farnesyl diphosphate + H2O + Protoheme -> Heme O + Diphosphate  (cytosol)
   Genes: g.3542.peg.911 or g.3542.peg.2248

3. glutamate-1-semialdehyde aminotransferase, EC 5.4.3.8
   L-Glutamate 1-semialdehyde <-> 5-Amino-4-oxopentanoate  (cytosol)
   Genes: g.3542.peg.2688 or g.3542.peg.1510

4. Porphobilinogen Synthase, EC 4.2.1.24
   2 5-Amino-4-oxopentanoate -> 2 H2O + H+ + Porphobilinogen  (cytosol)
   Genes: g.3542.peg.883

5. Hydroxymethylbilane Synthase, EC 2.5.1.61, 4.3.1.8
   H2O + 4 Porphobilinogen -> Hydroxymethylbilane + 4 Ammonium  (cytosol)
   Genes: g.3542.peg.3543

6. Uroporphyrinogen-Iii Synthase, EC 4.2.1.75
   Hydroxymethylbilane -> H2O + Uroporphyrinogen III  (cytosol)
   Genes: g.3542.peg.3419

7. Uroporphyrinogen Decarboxylase (Uroporphyrinogen Iii), EC 4.1.1.37
   4 H+ + Uroporphyrinogen III -> 4 CO2 + Coproporphyrinogen III  (cytosol)
   Genes: g.3542.peg.2957

8. Coproporphyrinogen Oxidase (O2 Required), EC 1.3.3.3
   Coproporphyrinogen III + 2 H+ + O2 -> 2 CO2 + 2 H2O + Protoporphyrinogen IX  (cytosol)
   Genes: g.3542.peg.1102 or g.3542.peg.1507

9. uroporphyrinogen decarboxylase (uroporphyrinogen I)
   UroporphyrinogenI + 4 H+ -> 4 CO2 + Coproporphyrinogen I  (cytosol)
   Genes: g.3542.peg.2957

Genes: g.3542.peg.1102, g.3542.peg.1507, g.3542.peg.1929, g.3542.peg.2688, g.3542.peg.1510, g.3542.peg.911, g.3542.peg.2248, g.3542.peg.3543, g.3542.peg.883, g.3542.peg.3419, g.3542.peg.2957